Phenylalanine, tyrosine and tryptophan biosynthesis in Chlamydophila psittaci (strain RD1)
Subsystem of Path2Models BMID000000142291, a genome-scale metabolic model of Chlamydophila psittaci (strain RD1). It holds 8 reactions and 5 genes.
The model assigns no subsystems; reactions are grouped by the KEGG pathway of their KEGG reaction, so a group may be only a fragment of its pathway. Arrows are two-way because the pipeline did not curate directions.

- chorismate(2-) + phosphate ⇌ 5-O-(1-carboxylatovinyl)-3-phosphonatoshikimate in the intracellular. 5-O-(1-Carboxyvinyl)-3-phosphoshikimate phosphate-lyase (chorismate-forming) (EC 4.2.3.5), encoded by Cpsi_7091.
- 3-phosphoshikimate + phosphoenolpyruvate ⇌ 5-O-(1-carboxylatovinyl)-3-phosphonatoshikimate + phosphate in the intracellular. Phosphoenolpyruvate:3-phosphoshikimate 5-O-(1-carboxyvinyl)-transferase (EC 2.5.1.19), encoded by Cpsi_7071.
- H(+) + 3-phosphoshikimate + ADP ⇌ ATP + shikimate in the intracellular. ATP:shikimate 3-phosphotransferase (EC 2.7.1.71), encoded by Cpsi_7081.
- H(+) + NADPH + 3-Dehydroshikimate ⇌ NADP(+) + shikimate in the intracellular. Shikimate:NADP+ 3-oxidoreductase (EC 1.1.1.25, 1.1.1.282), encoded by Cpsi_7111.
- 3-Dehydroshikimate + pyrroloquinoline quinol(3-) ⇌ pyrroloquinoline quinone + shikimate in the intracellular. Shikimate:pyrroloquinoline-quinone 3-oxidoreductase (EC 1.1.5.8, 1.1.99.25), encoded by Cpsi_7111.
- H(+) + NADH(2-) + 3-Dehydroshikimate ⇌ shikimate + NAD(+) in the intracellular. shikimate:NAD+ 3-oxidoreductase (EC 1.1.1.-, 1.1.1.25, 1.1.1.282), encoded by Cpsi_7111.
- H2O + 3-Dehydroshikimate ⇌ (-)-3-dehydroquinate in the intracellular. 3-Dehydroquinate hydro-lyase (EC 4.2.1.10), encoded by Cpsi_7111.
- (-)-3-dehydroquinate + phosphate ⇌ 7-phospho-2-dehydro-3-deoxy-D-arabino-heptonate in the intracellular. 2-Dehydro-3-deoxy-D-arabino-heptonate 7-phosphate phosphate-lyase (cyclyzing) (EC 4.2.3.4, 4.6.1.3), encoded by Cpsi_7101.